PlantCoreMetabolism v2.0.0 (ljs1002/A-role-for-fermentation-in-aerobic-conditions-as-revealed-by-computational-analysis): tRNAchargingpathway
Organism: an organism or community that the file does not name
20 reactions.

1. LEUCINE--TRNA-LIGASE-RXN:Leucine--tRNA ligase (LEUCINE_TRNA_LIGASE_RXN_c), EC 6.1.1.4
   0.65 ATP + 0.35 aATP + L-Leucine + H+ + LEU_tRNAs => AMP + Charged LEU tRNAs + 0.65 PPi + 0.35 aPPI  (cytoplasm)

2. ASPARTATE--TRNA-LIGASE-RXN:Aspartate--tRNA ligase (ASPARTATE_TRNA_LIGASE_RXN_c), EC 6.1.1.12
   L-ASPARTATE + 0.35 aATP + H+ + ASP_tRNAs + 0.65 ATP => AMP + 0.35 aPPI + Charged ASP tRNAs + 0.65 PPi  (cytoplasm)

3. GLUTAMINE--TRNA-LIGASE-RXN:Glutamine--tRNA ligase (GLUTAMINE_TRNA_LIGASE_RXN_c), EC 6.1.1.18
   0.35 aATP + L-Glutamine + H+ + GLN_tRNAs + 0.65 ATP => 0.65 PPi + AMP + Charged GLN tRNAs + 0.35 aPPI  (cytoplasm)

4. GLURS-RXN:Glutamate--tRNA ligase (GLURS_RXN_c), EC 6.1.1.17
   0.35 aATP + GLT_tRNAs + H+ + 0.65 ATP + L-Glutamate => 0.35 aPPI + Charged GLT tRNAs + AMP + 0.65 PPi  (cytoplasm)

5. TRYTOPHAN--TRNA-LIGASE-RXN:Tryptophan--tRNA ligase (TRP_TRNA_LIGASE_RXN_c), EC 6.1.1.4
   0.65 ATP + H+ + Charged TRP tRNAs + L-Tryptophan + 0.35 aATP => 0.35 aPPI + 0.65 PPi + AMP + Charged TRP tRNAs  (cytoplasm)

6. SERINE--TRNA-LIGASE-RXN:Serine--tRNA ligase (SERINE_TRNA_LIGASE_RXN_c), EC 6.1.1.11
   0.65 ATP + 0.35 aATP + L-Serine + SER_tRNAs + H+ => AMP + Charged SER tRNAs + 0.65 PPi + 0.35 aPPI  (cytoplasm)

7. HISTIDINE--TRNA-LIGASE-RXN:Histidine--tRNA ligase (HISTIDINE_TRNA_LIGASE_RXN_c), EC 6.1.1.21
   0.65 ATP + 0.35 aATP + L-Histidine + H+ + HIS_tRNAs => 0.65 PPi + Charged HIS tRNAs + 0.35 aPPI + AMP  (cytoplasm)

8. THREONINE--TRNA-LIGASE-RXN:Threonine--tRNA ligase (THREONINE_TRNA_LIGASE_RXN_c), EC 6.1.1.3
   0.35 aATP + L-Threonine + H+ + THR_tRNAs + 0.65 ATP => 0.35 aPPI + 0.65 PPi + AMP + Charged THR tRNAs  (cytoplasm)

9. CYSTEINE--TRNA-LIGASE-RXN:Cysteine--tRNA ligase (CYS_TRNA_LIGASE_RXN_c), EC 6.1.1.4
   Charged CYS tRNAs + 0.35 aATP + H+ + 0.65 ATP + L-Cysteine => 0.35 aPPI + AMP + Charged CYS tRNAs + 0.65 PPi  (cytoplasm)

10. LYSINE--TRNA-LIGASE-RXN:Lysine--tRNA ligase (LYSINE_TRNA_LIGASE_RXN_c), EC 6.1.1.6
   0.65 ATP + 0.35 aATP + L-Lysine + LYS_tRNAs + H+ => AMP + 0.35 aPPI + Charged LYS tRNAs + 0.65 PPi  (cytoplasm)

11. ISOLEUCINE--TRNA-LIGASE-RXN:Isoleucine--tRNA ligase (ISOLEUCINE_TRNA_LIGASE_RXN_c), EC 6.1.1.5
   0.35 aATP + H+ + L-Isoleucine + 0.65 ATP + ILE_tRNAs => 0.65 PPi + AMP + 0.35 aPPI + Charged ILE tRNAs  (cytoplasm)

12. GLYCINE--TRNA-LIGASE-RXN:Glycine--tRNA ligase (GLYCINE_TRNA_LIGASE_RXN_c), EC 6.1.1.14
   Glycine + 0.65 ATP + H+ + GLY_tRNAs + 0.35 aATP => 0.65 PPi + AMP + Charged GLY tRNAs + 0.35 aPPI  (cytoplasm)

13. ALANINE--TRNA-LIGASE-RXN:Alanine--tRNA ligase (ALANINE_TRNA_LIGASE_RXN_c), EC 6.1.1.7
   ALA_tRNAs + 0.35 aATP + L-ALPHA-ALANINE + H+ + 0.65 ATP => 0.35 aPPI + AMP + Charged ALA tRNAs + 0.65 PPi  (cytoplasm)

14. PHENYLALANINE--TRNA-LIGASE-RXN:Phenylalanine--tRNA ligase (PHENYLALANINE_TRNA_LIGASE_RXN_c), EC 6.1.1.20
   0.65 ATP + 0.35 aATP + L-Phenylalanine + H+ + PHE_tRNAs => Charged PHE tRNAs + AMP + 0.65 PPi + 0.35 aPPI  (cytoplasm)

15. TYROSINE--TRNA-LIGASE-RXN:Tyrosine--tRNA ligase (TYROSINE_TRNA_LIGASE_RXN_c), EC 6.1.1.1
   L-Tyrosine + 0.65 ATP + 0.35 aATP + H+ + TYR_tRNAs => 0.35 aPPI + 0.65 PPi + AMP + Charged TYR tRNAs  (cytoplasm)

16. VALINE--TRNA-LIGASE-RXN:Valine--tRNA ligase (VALINE_TRNA_LIGASE_RXN_c), EC 6.1.1.9
   0.35 aATP + H+ + VAL_tRNAs + L-Valine + 0.65 ATP => 0.35 aPPI + Charged VAL tRNAs + AMP + 0.65 PPi  (cytoplasm)

17. METHIONINE--TRNA-LIGASE-RXN:Methionine--tRNA ligase (METHIONINE_TRNA_LIGASE_RXN_c), EC 6.1.1.10
   0.35 aATP + L-Methionine + H+ + MET_tRNAs + 0.65 ATP => Charged MET tRNAs + AMP + 0.65 PPi + 0.35 aPPI  (cytoplasm)

18. PROLINE--TRNA-LIGASE-RXN:Proline--tRNA ligase (PRO_TRNA_LIGASE_RXN_c), EC 6.1.1.4
   0.65 ATP + L-Proline + Charged PRO tRNAs + H+ + 0.35 aATP => AMP + Charged PRO tRNAs + 0.65 PPi + 0.35 aPPI  (cytoplasm)

19. ASPARAGINE--TRNA-LIGASE-RXN:Asparagine--tRNA ligase (ASPARAGINE_TRNA_LIGASE_RXN_c), EC 6.1.1.22
   0.35 aATP + ASN_tRNAs + H+ + L-Asparagine + 0.65 ATP => Charged ASN tRNAs + 0.35 aPPI + 0.65 PPi + AMP  (cytoplasm)

20. ARGININE--TRNA-LIGASE-RXN:Arginine--tRNA ligase (ARGININE_TRNA_LIGASE_RXN_c), EC 6.1.1.19
   L-Arginine + 0.35 aATP + H+ + ARG_tRNAs + 0.65 ATP => AMP + Charged ARG tRNAs + 0.65 PPi + 0.35 aPPI  (cytoplasm)